One subsystem of AGORA2 Coprobacillus sp D7, a genome-scale metabolic model of Coprobacillus sp D7, version 2.01: 5 reactions and 5 genes.

1. Coproporphyrinogen Oxidase (O2 Required), EC 1.3.3.3
   Coproporphyrinogen III + 2 H+ + O2 => 2 CO2 + 2 H2O + Protoporphyrinogen IX  (cytosol)
   Genes: 556270.3.peg.1309

2. glutamate-1-semialdehyde aminotransferase, EC 5.4.3.8
   L-Glutamate 1-semialdehyde <=> 5-Amino-4-oxopentanoate  (cytosol)
   Genes: 556270.3.peg.74

3. Porphobilinogen Synthase, EC 4.2.1.24
   2 5-Amino-4-oxopentanoate => 2 H2O + H+ + Porphobilinogen  (cytosol)
   Genes: 556270.3.peg.73

4. Hydroxymethylbilane Synthase, EC 2.5.1.61, 4.3.1.8
   H2O + 4 Porphobilinogen => Hydroxymethylbilane + 4 Ammonium  (cytosol)
   Genes: 556270.3.peg.71

5. Uroporphyrinogen-Iii Synthase, EC 4.2.1.75
   Hydroxymethylbilane => H2O + Uroporphyrinogen III  (cytosol)
   Genes: 556270.3.peg.72

Genes: 556270.3.peg.1309, 556270.3.peg.74, 556270.3.peg.71, 556270.3.peg.73, 556270.3.peg.72

Subsystem: Heme synthesis